Mycoplasma_pneumoniae_M129_SEED_model (dengxiao01/model_contorl): Inorganic Ion Transport and Metabolism
Organism: Mycoplasmoides pneumoniae M129
1 reaction.
The model file names no subsystems; reactions are grouped by the subsystem or pathway that their identifiers have in BiGG, VMH, KEGG or MetaCyc, so a group may be only a fragment of its pathway.

Boundary reactions, extracellular region, both ways: Zn(2+).